A KEGG organism pathway
Organism: Acetivibrio thermocellus DSM 1313 (Prokaryotes > Bacteria > Clostridia > Acetivibrio)
Derived from the reference map by orthology, which does not show that the pathway is active here.

[Reactions]
* L-Tyrosine <=> 3-(4-Hydroxyphenyl)pyruvate. L-Tyrosine + 2-Oxoglutarate <=> 3-(4-Hydroxyphenyl)pyruvate + L-Glutamate (R00734, EC 2.6.1.1, 2.6.1.9). Catalysed by aspartate aminotransferase: Clo1313_1467; histidinol-phosphate aminotransferase: Clo1313_0424, Clo1313_1619; aspartate aminotransferase: Clo1313_1657.
* 3,4-Dihydroxyphenylethyleneglycol <=> 3,4-Dihydroxymandelaldehyde. 3,4-Dihydroxyphenylethyleneglycol + NAD+ <=> 3,4-Dihydroxymandelaldehyde + NADH + H+ (R04880, EC 1.1.1.1). Catalysed by acetaldehyde dehydrogenase / alcohol dehydrogenase: Clo1313_1798.

This pathway is Tyrosine metabolism - Acetivibrio thermocellus DSM 1313.
KEGG pathway ctx00350
Class: Metabolism > Amino acid metabolism
